De Novo Triacylglycerol Biosynthesis TG(a-25:0/21:0/i-14:0) (PW148568)

Organism: Mus musculus
Category: Metabolic
Propagated by homology from PW039948

Summary
A triglyceride (TG, triacylglycerol, TAG, or triacylglyceride) is an ester derived from glycerol and three fatty acids. Triglycerides are the main constituents of body fat in humans and other animals, as well as vegetable fat. They are also present in the blood to enable the bidirectional transference of adipose fat and blood glucose from the liver, and are a major component of human skin oils. (Wikipedia) De novo biosynthesis of triglycerides is also known as the phosphatidic acid pathway, and it is mainly associated with the liver and adipose tissue. All membrane-localized enzymes are coloured dark green in the image. First, dihydroxyacetone phosphate (or glycerone phosphate) from glycolysis is used by the cytosolic enzyme glycerol-3-phosphate dehydrogenase [NAD(+)] to synthesize sn-glycerol 3-phosphate. Second, the mitochondrial outer membrane enzyme glycerol-3-phosphate acyltransferase esterifies an acyl-group to the sn-1 position of sn-glycerol 3-phosphate to form 1-acyl-sn-glycerol 3-phosphate (lysophosphatidic acid or LPA). The next three steps are localized to the endoplasmic reticulum membrane. The enzyme 1-acyl-sn-glycerol-3-phosphate acyltransferase converts LPA into phosphatidic acid (1,2-diacyl-sn-glycerol 3-phosphate) by esterifying an acyl-group to the sn-2 position of the glycerol backbone. Next, magnesium-dependent phosphatidate phosphatase catalyzes the conversion of phosphatidic acid into diacylglycerol. Last, the enzyme diacylglycerol O-acyltransferase synthesizes triacylglycerol from diacylglycerol and a fatty acyl-CoA.

Proteins
Glycerol-3-phosphate dehydrogenase [NAD(+)], cytoplasmic (Gpd1, P13707)

Metabolites
Anteisopentacosanoyl-CoA; Coenzyme A; DG(a-25:0/21:0/0:0); Dihydroxyacetone phosphate; Glycerol 3-phosphate; Heneicosanoyl-CoA; Hydrogen Ion; Isotetradecanoyl-CoA; LysoPA(a-25:0/0:0); NAD; NADH; PA(a-25:0/21:0); Phosphate; TG(a-25:0/21:0/i-14:0); Water

Reactions among these elements
1. Dihydroxyacetone phosphate + NADH => Glycerol 3-phosphate + NAD; catalyst: Glycerol-3-phosphate dehydrogenase [NAD(+)], cytoplasmic (Gpd1)
2. Anteisopentacosanoyl-CoA + Glycerol 3-phosphate => Coenzyme A + LysoPA(a-25:0/0:0); catalyst: Glycerol-3-phosphate acyltransferase (Gpam)
3. LysoPA(a-25:0/0:0) + Heneicosanoyl-CoA => Coenzyme A + PA(a-25:0/21:0); catalyst: 1-Acyl-sn-glycerol-3-phosphate acyltransferase
4. PA(a-25:0/21:0) + Water => DG(a-25:0/21:0/0:0) + Phosphate; catalyst: Phosphatidate phosphatase
5. DG(a-25:0/21:0/0:0) + Isotetradecanoyl-CoA => TG(a-25:0/21:0/i-14:0) + Coenzyme A; catalyst: Diacylglycerol O-acyltransferase